Primary bile acid biosynthesis in Bacillus amyloliquefaciens subsp. plantarum YAU B9601-Y2
Subsystem of Path2Models BMID000000142655, a genome-scale metabolic model of Bacillus amyloliquefaciens subsp. plantarum YAU B9601-Y2. It holds 2 reactions and 1 gene.
The model assigns no subsystems; reactions are grouped by the KEGG pathway of their KEGG reaction, so a group may be only a fragment of its pathway. Arrows are two-way because the pipeline did not curate directions.

- glycocholate + H2O <=> glycine + cholate in the intracellular. Glycocholate amidohydrolase (EC 3.5.1.24), encoded by BANAU_3777.
- H2O + Taurocholate <=> taurine + cholate in the intracellular. Taurocholate amidohydrolase (EC 3.5.1.24), encoded by BANAU_3777.